One subsystem of ARA (lmarmiesse/TIMViz), a genome-scale metabolic model of Arabidopsis thaliana: 5 reactions and 16 genes.

- (3S)-2,3-epoxy-2,3-dihydrosqualene -> lupeol in the cytosol. RXN-111 (EC 5.4.99.41), encoded by PEN1 [AT4G15340] or GQT-1045 or AT3G29255 or THAS1 [AT5G48010] or BARS1 [AT4G15370] or CAMS1 [AT1G78955] or BAS [AT1G78950] or LUP5 [AT1G66960] or PEN3 [AT5G36150] or AT1G78500 or LUP1 [AT1G78970].
- (3S)-2,3-epoxy-2,3-dihydrosqualene -> taraxerol in the cytosol. RXN-9916 (EC 5.4.99.35), encoded by (CAMS1 [AT1G78955.1]) or (BARS1) or (THAS1) or (MRN1) or (LUP1 [AT1G78970.1]) or (PEN1 [AT4G15340.1]) or (THAS1 [AT5G48010.1]) or (LUP1) or (LUP2) or (BAS [AT1G78950.1]) or (LUP5 [AT1G66960.1]) or (AT3G29255 [AT3G29255.1]) or (CAS1) or (LAS1 [AT3G45130.1]) or (PEN3 [AT5G36150.1]) or (AT1G78500 [AT1G78500.1]).
- (3S)-2,3-epoxy-2,3-dihydrosqualene -> germanicol in the cytosol. RXN-9915 (EC 5.4.99.34), encoded by (CAMS1 [AT1G78955.1]) or (BARS1) or (THAS1) or (MRN1) or (LUP1 [AT1G78970.1]) or (PEN1 [AT4G15340.1]) or (THAS1 [AT5G48010.1]) or (LUP1) or (LUP2) or (BAS [AT1G78950.1]) or (LUP5 [AT1G66960.1]) or (AT3G29255 [AT3G29255.1]) or (CAS1) or (LAS1 [AT3G45130.1]) or (PEN3 [AT5G36150.1]) or (AT1G78500 [AT1G78500.1]).
- (3S)-2,3-epoxy-2,3-dihydrosqualene -> β-amyrin in the cytosol. RXN-7570 (EC 5.4.99.39), encoded by (AT1G78480 [AT1G78480.1]) or (CAMS1 [AT1G78955.1]) or (BARS1) or (THAS1) or (MRN1) or (LUP1 [AT1G78970.1]) or (PEN1 [AT4G15340.1]) or (THAS1 [AT5G48010.1]) or (LUP1) or (LUP2) or (BAS [AT1G78950.1]) or (LUP5 [AT1G66960.1]) or (AT3G29255 [AT3G29255.1]) or (CAS1) or (LAS1 [AT3G45130.1]) or (PEN3 [AT5G36150.1]) or (AT1G78500 [AT1G78500.1]).
- (3S)-2,3-epoxy-2,3-dihydrosqualene -> cycloartenol in the cytosol. CYCLOARTENOL-SYNTHASE-RXN (EC 5.4.99.8), encoded by (CAMS1 [AT1G78955.1]) or (BARS1) or (THAS1) or (MRN1) or (LUP1 [AT1G78970.1]) or (PEN1 [AT4G15340.1]) or (THAS1 [AT5G48010.1]) or (LUP1) or (LUP2) or (BAS [AT1G78950.1]) or (LUP5 [AT1G66960.1]) or (AT3G29255 [AT3G29255.1]) or (CAS1) or (LAS1 [AT3G45130.1]) or (PEN3 [AT5G36150.1]) or (AT1G78500 [AT1G78500.1]).

Subsystem: mangrove triterpenoid biosynthesis